AGORA2 Escherichia coli 10 0833: Alanine and aspartate metabolism
Organism: Escherichia coli 10 0833
14 reactions and 19 genes.

1. Alanine Racemase (ALAR), EC 5.1.1.1
   L-alanine ⇌ D-alanine  (cytosol)
   Genes: 1005466.3.3593.peg or 1005466.3.5212.peg

2. D-alanine--D-alanine ligase (EC 6.3.2.4) (ALAALA)
   2 D-alanine + ATP → ADP + D-Alanyl-D-alanine + proton + hydrogenphosphate  (cytosol)

3. D-Amino acid dehydrogenase (DAAD), EC 1.4.99.1
   D-alanine + Flavin adenine dinucleotide oxidized + Water → Flavin adenine dinucleotide reduced + Ammonium + Pyruvate  (cytosol)
   Genes: WP_001266908.1 or BD51_RS08430

4. N-Acetyl-L-Aspartate Amidohydrolase (NACASPAH), EC 3.5.1.15
   N-acetyl-L-aspartate(2-) + Water → Acetate + L-aspartate  (cytosol)
   Genes: BD51_RS14135

5. Argininosuccinate Synthase (ARGSS), EC 6.3.4.5
   L-aspartate + ATP + L-citrulline → AMP + N(omega)-(L-Arginino)succinate + proton + Diphosphate  (cytosol)
   Genes: 1005466.3.4185_23.peg

6. Argininosuccinate Lyase (ARGSL), EC 4.3.2.1
   N(omega)-(L-Arginino)succinate ⇌ L-arginine + Fumarate  (cytosol)
   Genes: 1005466.3.1745_25.peg or 1005466.3.5105_26.peg

7. Asparagine Synthase (Glutamine-Hydrolysing) (ASNS1), EC 6.3.5.4
   L-aspartate + ATP + L-glutamine + Water → AMP + L-asparagine + L-glutamate + proton + Diphosphate  (cytosol)
   Genes: 1005466.3.943_11.peg

8. L Aspartate ammonia ligase ADP forming (ASPNH4L)
   L-aspartate + ATP + Ammonium ⇌ ADP + L-asparagine + proton + hydrogenphosphate  (cytosol)
   Genes: BD51_RS06630

9. L-Asparagine:hydroxylamine gamma-aspartyltransferase (HAGAT)
   L-asparagine + proton + Hydroxylamine ⇌ L-Aspartylhydroxamate + Ammonium  (cytosol)
   Genes: WP_000785835.1

10. L-Asparagine Amidohydrolase / Cyanoamino Acid Metabolism / Nitrogen Metabolism Ec:3.5.1.1 Ec:3.5.1.38 (r0127)
   L-asparagine + Water → L-aspartate + Ammonium  (cytosol)
   Genes: 1005466.3.2358_16.peg or 1005466.3.3961_15.peg

11. asparagine synthetase (ASNS2), EC 6.3.1.1
   L-aspartate + ATP + Ammonium → AMP + L-asparagine + proton + Diphosphate  (cytosol)
   Genes: 1005466.3.4886.peg

12. L-aspartase (ASPT), EC 4.3.1.1
   L-aspartate → Fumarate + Ammonium  (cytosol)
   Genes: BD51_RS00480 or WP_000069437.1

13. Aspartate Transaminase (ASPTA), EC 2.6.1.1
   2-Oxoglutarate + L-aspartate ⇌ L-glutamate + Oxaloacetate  (cytosol)
   Genes: 1005466.3.1277.peg

14. threo-3-hydroxy-L-aspartate ammonia-lyase (THAAL)
   threo-3-Hydroxy-L-aspartate ⇌ Ammonium + Oxaloacetate  (cytosol)
   Genes: BD51_RS20845 or WP_000695037.1